Organism: Saccharomyces cerevisiae S288C
Source: YMDB

Reactions of these enzymes among the pathway's metabolites
1. CDP-DG(16:0/16:0) + Glycerol 3-phosphate => PGP(16:0/16:0) + hydron + Cytidine monophosphate; enzyme: CDP-diacylglycerol--glycerol-3-phosphate 3-phosphatidyltransferase (PGS1)
2. PGP(16:0/16:0) + water => phosphate + PG(16:0/16:0); enzyme: Phosphatidylglycerophosphatase GEP4, mitochondrial (GEP4)
3. PG(16:0/16:0) + CDP-DG(16:0/16:0) => Cytidine monophosphate + Hydrogen Ion + CL(12:0/15:1(9Z)/22:1(11Z)/23:1(9Z)); enzyme: Cardiolipin synthase (CRD1)
4. CL(12:0/15:1(9Z)/22:1(11Z)/23:1(9Z)) => 1-MLCL(0:0/16:0/16:0/16:0); enzyme: Cld1p (N1P9W4)
5. PA(12:0/15:1(9Z)) + Hydrogen Ion + Cytidine triphosphate => Pyrophosphate + CDP-DG(12:0/15:1(9Z)); enzyme: Phosphatidate cytidylyltransferase (CDS1), Phosphatidate cytidylyltransferase, mitochondrial (TAM41)
6. CDP-DG(12:0/15:1(9Z)) + Glycerol 3-phosphate => PGP(16:0/16:0) + Hydrogen Ion + Cytidine monophosphate; enzyme: CDP-diacylglycerol--glycerol-3-phosphate 3-phosphatidyltransferase (PGS1)
7. 2-MLCL(16:0/16:0/16:0/0:0) => CL(12:0/15:1(9Z)/22:1(11Z)/23:1(9Z)); enzyme: Taz1p (N1NWI7)

Proteins
Probable 1-acyl-sn-glycerol-3-phosphate acyltransferase (SLC1, YDL052C, P33333); Glycerol-3-phosphate O-acyltransferase 1 (GPT1, YBL011W, P32784); Glycerol-3-phosphate O-acyltransferase 2 (GPT2, YKR067W, P36148); Lysophospholipid acyltransferase (ALE1, YOR175C, Q08548); CDP-diacylglycerol--glycerol-3-phosphate 3-phosphatidyltransferase (PGS1, YCL004W, P25578); Phosphatidate cytidylyltransferase (CDS1, YBR029C, P38221); Cardiolipin synthase (CRD1, YDL142C, Q07560); Lipase 5 (TGL5, YOR081C, Q12043); Lipase 4 (TGL4, YKR089C, P36165); Phosphatidylglycerophosphatase GEP4, mitochondrial (GEP4, YHR100C, P38812); Taz1p (N1NWI7); Cld1p (N1P9W4); Mitochondrial distribution and morphology protein 35 (MDM35, YKL053C-A, O60200); Mitochondrial distribution and morphology protein 10 (MDM10, YAL010C, P18409); Maintenance of mitochondrial morphology protein 1 (MMM1, YLL006W, P41800); Mitochondrial distribution and morphology protein 34 (MDM34, YGL219C, P53083); Phosphatidate cytidylyltransferase, mitochondrial (TAM41, YGR046W, P53230); Protein UPS1, mitochondrial (UPS1, YLR193C, Q05776); Lysophosphatidic acid:oleoyl-CoA acyltransferase 1 (LOA1, YPR139C, Q06508); Mitochondrial distribution and morphology protein 12 (MDM12, YOL009C, Q92328)

Metabolites
Coenzyme A; Glycerol 3-phosphate; Pyrophosphate; LPA(16:0/0:0); Cytidine triphosphate; Palmityl-CoA; Dihydroxyacetone phosphate; Cytidine monophosphate; NADPH; NADP; hexadec-2-enoyl-CoA; palmitoyl-CoA; hydron; water; phosphate; PA(16:0/16:1(9Z)); CL(12:0/15:1(9Z)/22:1(11Z)/23:1(9Z)); 1-MLCL(0:0/16:0/16:0/16:0); 2-MLCL(16:0/16:0/16:0/0:0); CDP-DG(12:0/15:1(9Z)); CDP-DG(16:0/16:0); PA(12:0/15:1(9Z)); PGP(16:0/16:0); PG(16:0/16:0); Glycerone phosphate

Pathway: Cardiolipin Biosynthesis CL(12:0/15:1(9Z)/22:1(11Z)/23:1(9Z)) (PW007149)